Tyrosine, Tryptophan, and Phenylalanine Metabolism in an organism or community that the file does not name
Subsystem of SRR9220650.asm1 (Gibbons-Lab/2021_microbiome_course_data), a genome-scale metabolic model of an organism or community that the file does not name. It holds 27 reactions and 38 genes.
The model file names no subsystems; reactions are grouped by the subsystem or pathway that their identifiers have in BiGG, VMH, KEGG or MetaCyc, so a group may be only a fragment of its pathway.

- H2O + 2 Phenylacetamide -> Ammonium + Phenylacetic acid in the cytosol. Amidase (EC 3.5.1.11, 3.5.1.4), encoded by k141_107_32.
- D-Erythrose 4-phosphate + H2O + Phosphoenolpyruvate -> 2-Dehydro-3-deoxy-D-arabino-heptonate 7-phosphate + Phosphate in the cytosol. 3-deoxy-D-arabino-heptulosonate 7-phosphate synthetase (EC 2.5.1.54), encoded by k141_113_334 or k141_142_163 or k141_48_217.
- 2-Dehydro-3-deoxy-D-arabino-heptonate 7-phosphate -> 3-Dehydroquinate + Phosphate in the cytosol. 3-dehydroquinate synthase (EC 4.2.3.4), encoded by k141_64_138 or k141_77_38.
- 3-Dehydroquinate -> 3-Dehydroshikimate + H2O in the cytosol. 3-dehydroquinate dehydratase, irreversible (EC 4.2.1.10), encoded by k141_113_341 or k141_142_152 or k141_77_38.
- 3-Dehydroshikimate + H+ + Nicotinamide adenine dinucleotide phosphate - reduced <-> Nicotinamide adenine dinucleotide phosphate + Shikimate in the cytosol. Shikimate dehydrogenase (EC 1.1.1.25, 1.1.1.282), encoded by k141_142_151 or k141_17_59 or k141_77_38.
- ATP + Shikimate -> ADP + H+ + Shikimate 5-phosphate in the cytosol. Shikimate kinase (EC 2.7.1.71), encoded by k141_105_114 or k141_64_137 or k141_64_138 or k141_77_38.
- Phosphoenolpyruvate + Shikimate 5-phosphate <-> 5-O-(1-Carboxyvinyl)-3-phosphoshikimate + Phosphate in the cytosol. 3-phosphoshikimate 1-carboxyvinyltransferase (EC 2.5.1.19), encoded by k141_77_38.
- 5-O-(1-Carboxyvinyl)-3-phosphoshikimate -> Chorismate + Phosphate in the cytosol. Chorismate synthase (EC 4.2.3.5), encoded by k141_79_94.
- Chorismate + L-Glutamine -> Anthranilate + L-Glutamate + H+ + Pyruvate in the cytosol. Anthranilate synthase (EC 4.1.3.27), encoded by k141_64_161 or k141_77_574 or k141_77_575 or (k141_141_202 and k141_77_575) or (k141_142_307 and k141_64_161) or (k141_64_161 and k141_77_575) or (k141_77_574 and k141_77_575).
- Anthranilate + 5-Phospho-alpha-D-ribose 1-diphosphate -> Diphosphate + N-(5-Phospho-D-ribosyl)anthranilate in the cytosol. Anthranilate phosphoribosyltransferase (EC 2.4.2.18), encoded by k141_77_574 or k141_77_575.
- N-(5-Phospho-D-ribosyl)anthranilate -> 1-(2-Carboxyphenylamino)-1-deoxy-D-ribulose 5-phosphate in the cytosol. Phosphoribosylanthranilate isomerase (irreversible) (EC 5.3.1.24), encoded by k141_141_201 or k141_77_573.
- 1-(2-Carboxyphenylamino)-1-deoxy-D-ribulose 5-phosphate + H+ -> C'-(3-Indolyl)-glycerol 3-phosphate + CO2 + H2O in the cytosol. Indole-3-glycerol-phosphate synthase (EC 4.1.1.48), encoded by k141_64_161 or k141_77_573.
- C'-(3-Indolyl)-glycerol 3-phosphate + L-Serine -> Glyceraldehyde 3-phosphate + H2O + L-Tryptophan in the cytosol. Tryptophan synthase (indoleglycerol phosphate) (EC 4.2.1.20), encoded by k141_77_571 or k141_77_572 or (k141_77_571 and k141_77_572).
- H2O + L-Tryptophan <-> Indole + Ammonium + Pyruvate in the cytosol. Tryptophanase (L-tryptophan) (EC 4.1.99.1), encoded by k141_18_173.
- Indole + L-Serine -> H2O + L-Tryptophan in the cytosol. Tryptophan synthase (indole) (EC 4.2.1.122, 4.2.1.20), encoded by k141_77_572 or (k141_77_571 and k141_77_572).
- C'-(3-Indolyl)-glycerol 3-phosphate -> Glyceraldehyde 3-phosphate + Indole in the cytosol. Tryptophan synthase (indoleglycerol phosphate) (EC 4.1.2.8, 4.2.1.20), encoded by k141_77_571 or k141_77_572 or (k141_77_571 and k141_77_572).
- 2-Oxoglutarate + L-Phenylalanine <-> L-Glutamate + Phenylpyruvate in the cytosol. Phenylalanine transaminase (EC 2.6.1.1, 2.6.1.5, 2.6.1.57, 2.6.1.9), encoded by k141_107_94 or k141_113_136 or k141_141_204 or k141_142_83 or k141_152_91 or k141_48_78 or k141_77_58 or k141_77_693 or k141_79_137 or k141_79_56.
- 2-Oxoglutarate + L-Tyrosine <-> 3-(4-Hydroxyphenyl)pyruvate + L-Glutamate in the cytosol. Tyrosine transaminase (EC 2.6.1.1, 2.6.1.5, 2.6.1.57, 2.6.1.9), encoded by k141_107_94 or k141_113_136 or k141_141_204 or k141_142_83 or k141_152_91 or k141_48_78 or k141_77_58 or k141_77_693 or k141_79_137 or k141_79_56.
- 3-(4-Hydroxyphenyl)pyruvate + L-Glutamate -> 2-Oxoglutarate + L-Tyrosine in the cytosol. Tyrosine transaminase  irreversible (EC 2.6.1.1, 2.6.1.5, 2.6.1.57, 2.6.1.9), encoded by k141_152_91 or k141_48_78.
- Chorismate -> Prephenate in the cytosol. Chorismate mutase (EC 5.4.99.5), encoded by k141_113_335 or k141_113_336.
- Nicotinamide adenine dinucleotide + Prephenate -> 3-(4-Hydroxyphenyl)pyruvate + CO2 + Nicotinamide adenine dinucleotide - reduced in the cytosol. Prephenate dehydrogenase (EC 1.3.1.12), encoded by k141_113_335.
- H+ + Prephenate -> CO2 + H2O + Phenylpyruvate in the cytosol. Prephenate dehydratase (EC 4.2.1.51, 4.2.1.91), encoded by k141_113_336.
- H+ + Indolepyruvate <-> CO2 + Indole 3 acetaldehyde in the cytosol. Indole 3 pyruvate decarboxylase (EC 4.1.1.43, 4.1.1.74), no gene assigned.
- H2O + Indole 3 acetaldehyde + Nicotinamide adenine dinucleotide phosphate -> 2 H+ + Indole 3 acetate + Nicotinamide adenine dinucleotide phosphate - reduced in the cytosol. Aldehyde dehydrogenase  indole 3 acetaldehyde  NADP (EC 1.2.1.5), encoded by k141_142_247 or k141_18_49.
- Nicotinamide adenine dinucleotide + Quinate -> 3-Dehydroquinate + H+ + Nicotinamide adenine dinucleotide - reduced in the cytosol. Quinate dehydrogenase (EC 1.1.1.24, 1.1.1.282), encoded by k141_142_151.
- Nicotinamide adenine dinucleotide phosphate + Quinate -> 3-Dehydroquinate + H+ + Nicotinamide adenine dinucleotide phosphate - reduced in the cytosol. Quinate dehydrogenase (NADP), encoded by k141_142_151.
- H2O + Phosphotyrosine -> Phosphate + L-Tyrosine in the periplasm. Phospho-L-tyrosine phosphatase (periplasmic), encoded by k141_152_81.